# Metabolic pathways - Thermococcus thioreducens (part 3 of 3)
KEGG pathway ttd01100
Organism: Thermococcus thioreducens (Prokaryotes > Archaea > Methanobacteriota > Thermococcus)
Projected from a reference pathway through KEGG orthologs, so not all of it need apply to this organism.
Only part of this genome's gene assignments is listed here.

## Further reactions
  3-Oxopropanoate <=> beta-Alanine. beta-Alanine + 2-Oxoglutarate <=> 3-Oxopropanoate + L-Glutamate (R00908, EC 2.6.1.19). Catalysed by 4-aminobutyrate aminotransferase: A3L14_00575, A3L14_04805, A3L14_11435.
  L-Glutamate <=> L-Glutamine. L-Glutamine + H2O <=> L-Glutamate + Ammonia (R00256, EC 3.5.1.2). Catalysed by phosphoribosylformylglycinamidine synthase subunit PurQ / glutaminase: A3L14_01410.
  2-Oxoglutarate <=> L-Glutamate. 2 L-Glutamate + NADP+ <=> L-Glutamine + 2-Oxoglutarate + NADPH + H+ (R00114, EC 1.4.1.13). Catalysed by glutamate synthase (NADPH) small chain: A3L14_06190, A3L14_09400, A3L14_09930.
  2-Oxoglutarate <=> L-Glutamate. L-Glutamate + NAD+ + H2O <=> 2-Oxoglutarate + Ammonia + NADH + H+ (R00243, EC 1.4.1.3). Catalysed by glutamate dehydrogenase (NAD(P)+): A3L14_03020.
  (4R)-4-Hydroxy-2-oxoglutarate <=> L-erythro-4-Hydroxyglutamate. L-erythro-4-Hydroxyglutamate + 2-Oxoglutarate <=> (4R)-4-Hydroxy-2-oxoglutarate + L-Glutamate (R05052, EC 2.6.1.1). Catalysed by aspartate aminotransferase: A3L14_09295.
  Glycine <=> L-2-Amino-3-oxobutanoic acid. Acetyl-CoA + Glycine <=> CoA + L-2-Amino-3-oxobutanoic acid (R00371, EC 2.3.1.29). Catalysed by glycine C-acetyltransferase: A3L14_10175.
  L-Threonine <=> L-2-Amino-3-oxobutanoic acid. L-Threonine + NAD+ <=> L-2-Amino-3-oxobutanoic acid + NADH + H+ (R01465, EC 1.1.1.103). Catalysed by threonine 3-dehydrogenase: tdh (A3L14_04230).
  Ammonia <=> Hydroxylamine. Ammonia + NAD+ + H2O <=> Hydroxylamine + NADH + H+ (R00143, EC 1.7.99.1). Catalysed by hydroxylamine reductase: A3L14_04765.
  Ammonia <=> Carbamoyl phosphate. ATP + Ammonia + HCO3- <=> ADP + Carbamoyl phosphate + H2O (R00150, EC 2.7.2.2). Catalysed by carbamate kinase: A3L14_10740.
  L-Aspartate <=> D-Aspartate (R00491, EC 5.1.1.13). Catalysed by aspartate racemase: A3L14_05960, A3L14_06750.
  Acetate <=> Acetyl-CoA. ATP + Acetate + CoA <=> ADP + Acetyl-CoA + Orthophosphate (R00229, EC 6.2.1.13). Catalysed by acetate---CoA ligase (ADP-forming) subunit alpha: A3L14_00210, A3L14_08165, A3L14_08640, A3L14_09510; acetate---CoA ligase (ADP-forming) subunit beta: A3L14_03790, A3L14_08170.
  alpha-D-Ribose 1,2-cyclic phosphate 5-phosphate <=> D-Ribose 1,5-bisphosphate. alpha-D-Ribose 1,2-cyclic phosphate 5-phosphate + H2O <=> D-Ribose 1,5-bisphosphate (R10205, EC 3.1.4.55). Catalysed by phosphoribosyl 1,2-cyclic phosphate phosphodiesterase: A3L14_08780.
  Acetyl phosphate <=> Acetate. Acetyl phosphate + H2O <=> Acetate + Orthophosphate (R00317, EC 3.6.1.7). Catalysed by acylphosphatase: A3L14_10660.
  Pyruvate <=> L-Cysteine. L-Cysteine + H2O <=> Hydrogen sulfide + Pyruvate + Ammonia (R00782, EC 4.4.1.1). Catalysed by cystathionine gamma-lyase: A3L14_06995.
  L-Cystine <=> Thiocysteine. L-Cystine + H2O <=> Pyruvate + Ammonia + Thiocysteine (R02408, EC 4.4.1.1). Catalysed by cystathionine gamma-lyase: A3L14_06995.
  L-Cysteate <=> 3-Sulfopyruvate. L-Cysteate + 2-Oxoglutarate <=> 3-Sulfopyruvate + L-Glutamate (R02433, EC 2.6.1.1). Catalysed by aspartate aminotransferase: A3L14_09295.
  3-Sulfinylpyruvate <=> 3-Sulfino-L-alanine. 3-Sulfino-L-alanine + 2-Oxoglutarate <=> 3-Sulfinylpyruvate + L-Glutamate (R02619, EC 2.6.1.1). Catalysed by aspartate aminotransferase: A3L14_09295.
  Mercaptopyruvate <=> L-Cysteine. L-Cysteine + 2-Oxoglutarate <=> Mercaptopyruvate + Glutamate (R00896, EC 2.6.1.1). Catalysed by aspartate aminotransferase: A3L14_09295.
  Phosphoenolpyruvate <=> Pyruvate. Nucleoside triphosphate + Pyruvate <=> NDP + Phosphoenolpyruvate (R02320, EC 2.7.1.40). Catalysed by pyruvate kinase: A3L14_06680.
  Oxaloacetate <=> L-Aspartate. L-Aspartate + H2O + Oxygen <=> Oxaloacetate + Ammonia + Hydrogen peroxide (R00357, EC 1.4.3.16). Catalysed by L-aspartate oxidase: A3L14_01320.
  Oxaloacetate <=> Pyruvate. Oxaloacetate + 2 Sodium cation <=> Pyruvate + CO2 + 2 Sodium cation (R12212, EC 7.2.4.2). Catalysed by carboxybiotin decarboxylase: A3L14_02245.
  Glyoxylate <=> Glycolate. Glycolate + NAD+ <=> Glyoxylate + NADH + H+ (R00717, EC 1.1.1.26). Catalysed by glyoxylate reductase: A3L14_05230, A3L14_07790.
  D-Glutamate <=> D-Glutamine. D-Glutamine + H2O <=> D-Glutamate + Ammonia (R01579, EC 3.5.1.2). Catalysed by phosphoribosylformylglycinamidine synthase subunit PurQ / glutaminase: A3L14_01410.
  5'-Methylthioadenosine <=> 5'-S-Methyl-5'-thioinosine. 5'-Methylthioadenosine + H2O <=> 5'-S-Methyl-5'-thioinosine + Ammonia (R09660, EC 3.5.4.31). Catalysed by 5-methylthioadenosine/S-adenosylhomocysteine deaminase: A3L14_00160, A3L14_07875.
  Mandelonitrile <=> Prunasin. Prunasin + H2O <=> Mandelonitrile + D-Glucose (R02558, EC 3.2.1.21). Catalysed by beta-glucosidase: A3L14_09740.
  Prunasin <=> Amygdalin. Prunasin + D-Glucose <=> Amygdalin + H2O (R02985, EC 3.2.1.21). Catalysed by beta-glucosidase: A3L14_09740.
  Quercetin <=> Isoquercitrin. Isoquercitrin + H2O <=> Quercetin + beta-D-Glucose (R13065, EC 3.2.1.21). Catalysed by beta-glucosidase: A3L14_09740.
  GDP <=> GTP. GTP + Pyruvate <=> GDP + Phosphoenolpyruvate (R00430, EC 2.7.1.40). Catalysed by pyruvate kinase: A3L14_06680.
  GTP <=> 3',5'-Cyclic GMP. GTP <=> 3',5'-Cyclic GMP + Diphosphate (R00434, EC 4.6.1.1). Catalysed by adenylate cyclase, class 2: A3L14_04005, A3L14_05945.
  Xanthosine 5'-phosphate <=> Xanthosine. Xanthosine 5'-phosphate + H2O <=> Xanthosine + Orthophosphate (R02719, EC 3.1.3.5). Catalysed by 5'/3'-nucleotidase: A3L14_05370.
  dGTP <=> dGMP. dGTP + H2O <=> dGMP + Diphosphate (R01855, EC 3.6.1.-). Catalysed by XTP/dITP diphosphohydrolase: A3L14_11480.
  Deoxyguanosine <=> dGMP. dGMP + H2O <=> Deoxyguanosine + Orthophosphate (R01968, EC 3.1.3.5). Catalysed by 5'/3'-nucleotidase: A3L14_05370.
  GTP <=> 7,8-Dihydroneopterin 2',3'-cyclic phosphate. GTP + H2O <=> 7,8-Dihydroneopterin 2',3'-cyclic phosphate + Formate + Diphosphate (R10348, EC 3.5.4.39). Catalysed by GTP cyclohydrolase IV: A3L14_06535.
  Dihydroneopterin phosphate <=> 6-(Hydroxymethyl)-7,8-dihydropterin. Dihydroneopterin phosphate <=> 6-(Hydroxymethyl)-7,8-dihydropterin + Glycolaldehyde phosphate (R11718, EC 4.1.2.59). Catalysed by dihydroneopterin phosphate aldolase: A3L14_05300.
  Adenylyl sulfate <=> P1,P4-Bis(5'-adenosyl)tetraphosphate. Adenylyl sulfate + ATP <=> Sulfate + P1,P4-Bis(5'-adenosyl)tetraphosphate (R01618, EC 2.7.7.53). Catalysed by ATP adenylyltransferase: A3L14_02170, A3L14_04530.
  P1,P4-Bis(5'-adenosyl)tetraphosphate <=> ADP. ADP + ATP <=> Orthophosphate + P1,P4-Bis(5'-adenosyl)tetraphosphate (R00126, EC 2.7.7.53). Catalysed by ATP adenylyltransferase: A3L14_02170, A3L14_04530.
  ATP <=> 3',5'-Cyclic AMP. ATP <=> 3',5'-Cyclic AMP + Diphosphate (R00089, EC 4.6.1.1). Catalysed by adenylate cyclase, class 2: A3L14_04005, A3L14_05945.
  dATP <=> dADP. dATP + Pyruvate <=> dADP + Phosphoenolpyruvate (R01138, EC 2.7.1.40). Catalysed by pyruvate kinase: A3L14_06680.
  dADP <=> dAMP. ATP + dAMP <=> ADP + dADP (R01547, EC 2.7.4.3). Catalysed by adenylate kinase: A3L14_02600, A3L14_03030, A3L14_06670; adenylate kinase: A3L14_05195.
  dAMP <=> Deoxyadenosine. dAMP + H2O <=> Deoxyadenosine + Orthophosphate (R02088, EC 3.1.3.5). Catalysed by 5'/3'-nucleotidase: A3L14_05370.
  Hydrogen sulfide <=> Sulfur. Hydrogen sulfide + NAD+ <=> Sulfur + NADH + H+ (R10419, EC 1.8.1.18). Catalysed by CoA-dependent NAD(P)H sulfur oxidoreductase: A3L14_03115.
  Hydrogen sulfide <=> Sulfur. Hydrogen sulfide + NADP+ <=> Sulfur + NADPH + H+ (R10438, EC 1.8.1.18). Catalysed by CoA-dependent NAD(P)H sulfur oxidoreductase: A3L14_03115.
  Cob(I)yrinate a,c diamide <=> Adenosyl cobyrinate a,c diamide. Cob(I)yrinate a,c diamide + ATP <=> Adenosyl cobyrinate a,c diamide + Triphosphate (R05220, EC 2.5.1.17). Catalysed by cob(I)alamin adenosyltransferase: A3L14_05745.
  3-Methyl-2-oxobutanoic acid <=> L-Valine. L-Valine + Pyruvate <=> 3-Methyl-2-oxobutanoic acid + L-Alanine (R01215, EC 2.6.1.66). Catalysed by alanine-synthesizing transaminase: A3L14_03340.
  2-Oxobutanoate <=> Propanoyl-CoA. 2 Oxidized ferredoxin + 2-Oxobutanoate + CoA <=> 2 Reduced ferredoxin + Propanoyl-CoA + CO2 + 2 H+ (R01199, EC 1.2.7.1). Catalysed by pyruvate ferredoxin oxidoreductase alpha subunit: porA; pyruvate ferredoxin oxidoreductase beta subunit: A3L14_10605; pyruvate ferredoxin oxidoreductase delta subunit: porD; 2-oxoisovalerate/pyruvate ferredoxin oxidoreductase gamma subunit: A3L14_10575.
  (S)-3-Methyl-2-oxopentanoic acid <=> (S)-2-Methylbutanoyl-CoA. (S)-3-Methyl-2-oxopentanoic acid + CoA + 2 Oxidized ferredoxin <=> (S)-2-Methylbutanoyl-CoA + CO2 + 2 Reduced ferredoxin + H+ (R08567, EC 1.2.7.7). Catalysed by 2-oxoisovalerate ferredoxin oxidoreductase alpha subunit: porA (A3L14_10585); 2-oxoisovalerate ferredoxin oxidoreductase beta subunit: A3L14_10590; 2-oxoisovalerate ferredoxin oxidoreductase delta subunit: vorD (A3L14_10580); 2-oxoisovalerate/pyruvate ferredoxin oxidoreductase gamma subunit: A3L14_10575.
  D-Fructose <=> D-Fructose 6-phosphate. ATP + D-Fructose <=> ADP + D-Fructose 6-phosphate (R00760, EC 2.7.1.4). Catalysed by fructokinase: A3L14_09120.
  D-Fructose 1-phosphate <=> Glycerone phosphate. D-Fructose 1-phosphate <=> Glycerone phosphate + D-Glyceraldehyde (R02568, EC 4.1.2.13). Catalysed by fructose 1,6-bisphosphate aldolase/phosphatase: A3L14_10700; fructose-bisphosphate aldolase, class I: A3L14_07505.
  beta-D-Glucose <=> beta-D-Glucose 6-phosphate. beta-D-Glucose + ADP <=> beta-D-Glucose 6-phosphate + AMP (R09086, EC 2.7.1.147). Catalysed by ADP-dependent phosphofructokinase/glucokinase: A3L14_03240, A3L14_08235.
  CMP <=> Cytidine. CMP + H2O <=> Cytidine + Orthophosphate (R00511, EC 3.1.3.5). Catalysed by 5'/3'-nucleotidase: A3L14_05370.
  CMP <=> Cytidine. ATP + Cytidine <=> ADP + CMP (R00513, EC 2.7.1.213). Catalysed by cytidine kinase: A3L14_00350.
  CDP <=> CMP. ATP + CMP <=> ADP + CDP (R00512, EC 2.7.4.25). Catalysed by CMP/dCMP kinase: A3L14_02615.
  dCTP <=> dUTP. dCTP + H2O <=> dUTP + Ammonia (R02325, EC 3.5.4.13). Catalysed by dCTP deaminase: A3L14_03590.
  dUDP <=> dUMP. ATP + dUMP <=> ADP + dUDP (R02098, EC 2.7.4.9). Catalysed by dTMP kinase: A3L14_03535.
  dUMP <=> dCMP. dCMP + H2O <=> dUMP + Ammonia (R01663, EC 3.5.4.12). Catalysed by dCMP deaminase: A3L14_09975.
  L-Lysine <=> (3S)-3,6-Diaminohexanoate (R00461, EC 5.4.3.2). Catalysed by lysine 2,3-aminomutase: A3L14_03645.
  Glutaconyl-1-CoA <=> Crotonoyl-CoA. Glutaconyl-1-CoA <=> Crotonoyl-CoA + CO2 (R03028, EC 1.3.8.6, 7.2.4.5). Catalysed by carboxybiotin decarboxylase: A3L14_02245.
  L-Serine <=> L-Cysteine. L-Serine + Hydrogen sulfide <=> L-Cysteine + H2O (R00891, EC 4.2.1.22). Catalysed by cystathionine beta-synthase: A3L14_06990.
  L-Serine <=> 5,10-Methylenetetrahydromethanopterin. L-Serine + 5,6,7,8-Tetrahydromethanopterin <=> 5,10-Methylenetetrahydromethanopterin + Glycine + H2O (R09099, EC 2.1.2.1). Catalysed by glycine hydroxymethyltransferase: A3L14_06850.
  Hydroxyproline <=> L-1-Pyrroline-3-hydroxy-5-carboxylate. Hydroxyproline + NAD+ <=> L-1-Pyrroline-3-hydroxy-5-carboxylate + NADH + H+ (R03291, EC 1.5.1.2). Catalysed by pyrroline-5-carboxylate reductase: A3L14_07465.
  Hydroxyproline <=> L-1-Pyrroline-3-hydroxy-5-carboxylate. Hydroxyproline + NADP+ <=> L-1-Pyrroline-3-hydroxy-5-carboxylate + NADPH + H+ (R03293, EC 1.5.1.2). Catalysed by pyrroline-5-carboxylate reductase: A3L14_07465.
  alpha-D-Ribose 1-phosphate <=> D-Ribose 5-phosphate (R01057, EC 5.4.2.2, 5.4.2.7). Catalysed by phosphomannomutase / phosphoglucomutase: A3L14_03265; phosphopentomutase: A3L14_00920.
  UMP <=> Uridine. UMP + H2O <=> Uridine + Orthophosphate (R00963, EC 3.1.3.5). Catalysed by 5'/3'-nucleotidase: A3L14_05370.
  UMP <=> Uracil. UMP + Diphosphate <=> Uracil + 5-Phospho-alpha-D-ribose 1-diphosphate (R00966, EC 2.4.2.9). Catalysed by uracil phosphoribosyltransferase: A3L14_03065.
  Riboflavin <=> FMN. CTP + Riboflavin <=> CDP + FMN (R08574, EC 2.7.1.161). Catalysed by riboflavin kinase, archaea type: A3L14_05170.
  Thiamin diphosphate <=> Thiamin monophosphate. Thiamin diphosphate + H2O <=> Thiamin monophosphate + Orthophosphate (R00615, EC 3.6.1.15). Catalysed by nucleoside-triphosphatase: A3L14_07670.
  Thiamin diphosphate <=> Thiamin triphosphate. Thiamin diphosphate + ADP <=> Thiamin triphosphate + AMP (R11319, EC 2.7.4.3). Catalysed by adenylate kinase: A3L14_02600, A3L14_03030, A3L14_06670.
  Inositol 1-phosphate <=> myo-Inositol. Inositol 1-phosphate + H2O <=> myo-Inositol + Orthophosphate (R01185, EC 3.1.3.25). Catalysed by myo-inositol-1(or 4)-monophosphatase: A3L14_08330.
  D-Glucose + ADP-glucose <=> alpha,alpha-Trehalose. ADP-glucose + D-Glucose <=> alpha,alpha-Trehalose + ADP (R08946, EC 2.4.1.245). Catalysed by trehalose synthase: A3L14_04435.
  Cellobiose <=> D-Glucose. Cellobiose + H2O <=> 2 D-Glucose (R00306, EC 3.2.1.21). Catalysed by beta-glucosidase: A3L14_09740.
  Cellodextrin <=> Cellobiose. Cellodextrin + (n-2) H2O <=> (n-2) D-Glucose + Cellobiose (R02887, EC 3.2.1.21). Catalysed by beta-glucosidase: A3L14_09740.
  beta-D-Glucoside <=> D-Glucose. beta-D-Glucoside + H2O <=> D-Glucose + ROH (R03527, EC 3.2.1.21). Catalysed by beta-glucosidase: A3L14_09740.
  UDP-glucose <=> alpha,alpha-Trehalose. UDP-glucose + D-Glucose <=> alpha,alpha-Trehalose + UDP (R11306, EC 2.4.1.245). Catalysed by trehalose synthase: A3L14_04435.
  Adenosyl cobyrinate hexaamide <=> Adenosyl cobinamide. Adenosyl cobyrinate hexaamide + (R)-1-Aminopropan-2-ol <=> Adenosyl cobinamide + H2O (R05226, EC 3.5.1.90). Catalysed by adenosylcobinamide hydrolase: A3L14_06110.
  Nicotinate D-ribonucleotide <=> Nicotinate. Nicotinate D-ribonucleotide + Diphosphate + ADP + Orthophosphate <=> Nicotinate + 5-Phospho-alpha-D-ribose 1-diphosphate + ATP + H2O + H+ (R01724, EC 6.3.4.21). Catalysed by nicotinate phosphoribosyltransferase: A3L14_09910.
  Nicotinate <=> Nicotinamide. Nicotinamide + H2O <=> Nicotinate + Ammonia (R01268, EC 3.5.1.19). Catalysed by nicotinamidase/pyrazinamidase: A3L14_02100.
  Nicotinate D-ribonucleotide <=> Nicotinate D-ribonucleoside. Nicotinate D-ribonucleotide + H2O <=> Nicotinate D-ribonucleoside + Orthophosphate (R03346, EC 3.1.3.5). Catalysed by 5'/3'-nucleotidase: A3L14_05370.
  NAD+ <=> NADP+. ATP + NAD+ <=> ADP + NADP+ (R00104, EC 2.7.1.23). Catalysed by NAD+ kinase: ppnK (A3L14_00045).
  NAD+ <=> Nicotinamide. NAD+ + Histone N6-acetyl-L-lysine + H2O <=> Nicotinamide + Histone-L-lysine + O-Acetyl-ADP-ribose + H+ (R10633, EC 2.3.1.286). Catalysed by NAD-dependent protein deacetylase/lipoamidase: A3L14_06840.
  NAD+ <=> Nicotinamide. NAD+ + Protein N6-acetyl-L-lysine + H2O <=> Nicotinamide + Protein lysine + O-Acetyl-ADP-ribose + H+ (R10634, EC 2.3.1.286). Catalysed by NAD-dependent protein deacetylase/lipoamidase: A3L14_06840.
  dGDP <=> dGTP. dGTP + Pyruvate <=> dGDP + Phosphoenolpyruvate (R01858, EC 2.7.1.40). Catalysed by pyruvate kinase: A3L14_06680.
  dCDP <=> dCMP. ATP + dCMP <=> ADP + dCDP (R01665, EC 2.7.4.25). Catalysed by CMP/dCMP kinase: A3L14_02615.
  4-Methyl-2-oxopentanoate <=> 3-Methylbutanoyl-CoA. 4-Methyl-2-oxopentanoate + CoA + 2 Oxidized ferredoxin <=> 3-Methylbutanoyl-CoA + CO2 + 2 Reduced ferredoxin + H+ (R08566, EC 1.2.7.7). Catalysed by 2-oxoisovalerate ferredoxin oxidoreductase alpha subunit: porA; 2-oxoisovalerate ferredoxin oxidoreductase beta subunit: A3L14_10590; 2-oxoisovalerate ferredoxin oxidoreductase delta subunit: vorD; 2-oxoisovalerate/pyruvate ferredoxin oxidoreductase gamma subunit: A3L14_10575.
  GDP-mannose <=> 2-(alpha-D-Mannosyl)-3-phosphoglycerate. GDP-mannose + 3-Phospho-D-glycerate <=> GDP + 2-(alpha-D-Mannosyl)-3-phosphoglycerate (R05768, EC 2.4.1.217). Catalysed by mannosyl-3-phosphoglycerate synthase: A3L14_03245.
  2-(alpha-D-Mannosyl)-3-phosphoglycerate <=> 2-O-(alpha-D-Mannosyl)-D-glycerate. 2-(alpha-D-Mannosyl)-3-phosphoglycerate + H2O <=> 2-O-(alpha-D-Mannosyl)-D-glycerate + Orthophosphate (R05790, EC 3.1.3.70). Catalysed by mannosyl-3-phosphoglycerate phosphatase: A3L14_03250.
  Formate <=> CO2. Formate + Coenzyme F420 <=> CO2 + Reduced coenzyme F420 (R10797, EC 1.17.98.3). Catalysed by formate dehydrogenase (coenzyme F420) alpha subunit: A3L14_01350.
  Indole <=> L-Tryptophan. L-Serine + Indole <=> L-Tryptophan + H2O (R00674, EC 4.2.1.20). Catalysed by tryptophan synthase beta chain: A3L14_02965.
  O-Phospho-L-serine <=> L-Serine. ADP + L-Serine <=> AMP + O-Phospho-L-serine (R12342, EC 2.7.1.226). Catalysed by L-serine kinase (ADP): A3L14_05650.
  Thymidine <=> dTMP. ATP + Thymidine <=> ADP + dTMP (R01567, EC 2.7.1.21). Catalysed by thymidine kinase: A3L14_09165.
  Thymidine <=> dTMP. dTMP + H2O <=> Thymidine + Orthophosphate (R01569, EC 3.1.3.5). Catalysed by 5'/3'-nucleotidase: A3L14_05370.
  Biotin <=> Biotinyl-5'-AMP. ATP + Biotin <=> Diphosphate + Biotinyl-5'-AMP (R01074, EC 6.3.4.15). Catalysed by BirA family transcriptional regulator, biotin operon repressor / biotin---[acetyl-CoA-carboxylase] ligase: A3L14_07500, A3L14_08010.
  Biotinyl-5'-AMP <=> Holo-[carboxylase]. Biotinyl-5'-AMP + Apo-[carboxylase] <=> AMP + Holo-[carboxylase] (R05145, EC 6.3.4.15). Catalysed by BirA family transcriptional regulator, biotin operon repressor / biotin---[acetyl-CoA-carboxylase] ligase: A3L14_07500, A3L14_08010.
  Starch <=> Dextrin. Starch <=> Dextrin + Maltose (R02112, EC 3.2.1.1, 3.2.1.133). Catalysed by alpha-amylase: A3L14_00190; cyclomaltodextrinase / maltogenic alpha-amylase / neopullulanase: A3L14_00955, A3L14_05815.
  Starch <=> Cyclomaltodextrin (R11260, EC 2.4.1.19). Catalysed by cyclomaltodextrin glucanotransferase: A3L14_10420.
  Cyclomaltodextrin <=> Maltodextrin. Cyclomaltodextrin + H2O <=> Maltodextrin (R03122, EC 3.2.1.54). Catalysed by cyclomaltodextrinase / maltogenic alpha-amylase / neopullulanase: A3L14_00955, A3L14_05815.
  Maltodextrin <=> Maltose. Maltodextrin + H2O <=> Maltose (R11262, EC 3.2.1.1, 3.2.1.133). Catalysed by alpha-amylase: A3L14_00190; cyclomaltodextrinase / maltogenic alpha-amylase / neopullulanase: A3L14_00955, A3L14_05815.
  Maltose <=> D-Glucose. Amylose + n D-Glucose <=> n Maltose (R05196, EC 2.4.1.25). Catalysed by 4-alpha-glucanotransferase: A3L14_00520.
  S-Adenosyl-L-homocysteine <=> S-Inosyl-L-homocysteine. S-Adenosyl-L-homocysteine + H2O <=> S-Inosyl-L-homocysteine + Ammonia (R00193, EC 3.5.4.28). Catalysed by 5-methylthioadenosine/S-adenosylhomocysteine deaminase: A3L14_00160, A3L14_07875.
  Naringenin <=> Naringenin 7-O-beta-D-glucoside. Naringenin 7-O-beta-D-glucoside + H2O <=> Naringenin + beta-D-Glucose (R13081, EC 3.2.1.21). Catalysed by beta-glucosidase: A3L14_09740.
  (S)-4-Hydroxymandelonitrile <=> Dhurrin. Dhurrin + H2O <=> (S)-4-Hydroxymandelonitrile + beta-D-Glucose (R10035, EC 3.2.1.21). Catalysed by beta-glucosidase: A3L14_09740.
  Reduced FMN <=> Prenylated FMNH2. Dimethylallyl phosphate + Reduced FMN <=> Prenylated FMNH2 + Orthophosphate (R11225, EC 2.5.1.129). Catalysed by flavin prenyltransferase: A3L14_05935.
  Molybdoenzyme molybdenum cofactor <=> Guanylyl molybdenum cofactor. Molybdoenzyme molybdenum cofactor + GTP <=> Guanylyl molybdenum cofactor + Diphosphate (R11581, EC 2.7.7.77). Catalysed by molybdenum cofactor guanylyltransferase: A3L14_03180.
  5-Oxoproline <=> L-Glutamate. ATP + 5-Oxoproline + 2 H2O <=> ADP + Orthophosphate + L-Glutamate (R00251, EC 3.5.2.9). Catalysed by 5-oxoprolinase (ATP-hydrolysing) subunit A: A3L14_08370.
  Propanoate <=> Propanoyl-CoA. ATP + Propanoate + CoA <=> ADP + Orthophosphate + Propanoyl-CoA (R00920, EC 6.2.1.13). Catalysed by acetate---CoA ligase (ADP-forming) subunit alpha: A3L14_00210, A3L14_08165, A3L14_08640, A3L14_09510; acetate---CoA ligase (ADP-forming) subunit beta: A3L14_03790, A3L14_08170.
  myo-Inositol 4-phosphate <=> myo-Inositol. myo-Inositol 4-phosphate + H2O <=> myo-Inositol + Orthophosphate (R01186, EC 3.1.3.25). Catalysed by myo-inositol-1(or 4)-monophosphatase: A3L14_08330.
  1D-myo-Inositol 3-phosphate <=> CDP-1L-myo-inositol. CTP + 1D-myo-Inositol 3-phosphate <=> Diphosphate + CDP-1L-myo-inositol (R09669, EC 2.7.7.74). Catalysed by 1L-myo-inositol 1-phosphate cytidylyltransferase / CDP-L-myo-inositol myo-inositolphosphotransferase: A3L14_09240.
  CDP-1L-myo-inositol <=> Bis(1L-myo-inositol)-3,1'-phosphate 1-phosphate. CDP-1L-myo-inositol + 1D-myo-Inositol 3-phosphate <=> CMP + Bis(1L-myo-inositol)-3,1'-phosphate 1-phosphate (R09670, EC 2.7.8.34). Catalysed by 1L-myo-inositol 1-phosphate cytidylyltransferase / CDP-L-myo-inositol myo-inositolphosphotransferase: A3L14_09240.
  Creatinine <=> Creatine. Creatinine + H2O <=> Creatine (R01884, EC 3.5.2.10). Catalysed by creatinine amidohydrolase: A3L14_09480.
  3'-Phosphoadenylyl sulfate <=> Adenylyl sulfate. 3'-Phosphoadenylyl sulfate + H2O <=> Adenylyl sulfate + Orthophosphate (R00508, EC 3.1.3.7). Catalysed by bifunctional oligoribonuclease and PAP phosphatase NrnA: A3L14_04595.
  sn-Glycerol 3-phosphate <=> Glycerol. ATP + Glycerol <=> ADP + sn-Glycerol 3-phosphate (R00847, EC 2.7.1.30). Catalysed by glycerol kinase: A3L14_10705.
  sn-Glycerol 3-phosphate <=> Glycerone phosphate. sn-Glycerol 3-phosphate + FAD <=> Glycerone phosphate + FADH2 (R00848, EC 1.1.5.3). Catalysed by glycerol-3-phosphate dehydrogenase: A3L14_10710.
  [Glycine cleavage system H]-N6-octanoyl-L-lysine <=> Dihydrolipoylprotein (R12691). Catalysed by lipoyl synthase: A3L14_11470.
  D-Glucose 6-phosphate <=> D-Fructose 6-phosphate (R00771, EC 5.3.1.9). Catalysed by glucose-6-phosphate isomerase, archaeal: A3L14_03235.
  D-Glucose 6-phosphate <=> 1D-myo-Inositol 3-phosphate (R07324, EC 5.5.1.4). Catalysed by myo-inositol-1-phosphate synthase: A3L14_09245.
  L-Fuculose 1-phosphate <=> Glycerone phosphate. L-Fuculose 1-phosphate <=> Glycerone phosphate + (S)-Lactaldehyde (R02262, EC 4.1.2.17). Catalysed by L-fuculose-phosphate aldolase: A3L14_11105.
  L-Asparagine <=> L-Aspartate. L-Asparagine + H2O <=> L-Aspartate + Ammonia (R00485, EC 3.5.1.1). Catalysed by L-asparaginase / beta-aspartyl-peptidase: A3L14_10030.
  L-Asparagine <=> L-Aspartate. ATP + L-Aspartate + L-Glutamine + H2O <=> AMP + Diphosphate + L-Asparagine + L-Glutamate (R00578, EC 6.3.5.4). Catalysed by asparagine synthase (glutamine-hydrolysing): A3L14_08570.
  ITP <=> IMP. ITP + H2O <=> IMP + Diphosphate (R00720, EC 3.6.1.66). Catalysed by XTP/dITP diphosphohydrolase: A3L14_11480.
  ITP <=> IDP. ATP + IDP <=> ADP + ITP (R00722, EC 2.7.4.6). Catalysed by nucleoside-diphosphate kinase: A3L14_07820.
  Dolichyl phosphate D-mannose <=> GDP-mannose + Dolichyl phosphate. GDP-mannose + Dolichyl phosphate <=> GDP + Dolichyl phosphate D-mannose (R01009, EC 2.4.1.83). Catalysed by dolichol-phosphate mannosyltransferase: A3L14_01605.
  Cob(I)alamin <=> Cobamide coenzyme. ATP + Cob(I)alamin <=> Triphosphate + Cobamide coenzyme (R01492, EC 2.5.1.17). Catalysed by cob(I)alamin adenosyltransferase: A3L14_05745.
  Deoxycytidine <=> dCMP. dCMP + H2O <=> Deoxycytidine + Orthophosphate (R01664, EC 3.1.3.5). Catalysed by 5'/3'-nucleotidase: A3L14_05370.
  (R)-S-Lactoylglutathione <=> (R)-Lactate. (R)-S-Lactoylglutathione + H2O <=> Glutathione + (R)-Lactate (R01736, EC 3.1.2.6). Catalysed by hydroxyacylglutathione hydrolase: A3L14_07740.
  Nicotinamide-beta-riboside <=> Nicotinamide D-ribonucleotide. Nicotinamide D-ribonucleotide + H2O <=> Nicotinamide-beta-riboside + Orthophosphate (R02323, EC 3.1.3.5). Catalysed by 5'/3'-nucleotidase: A3L14_05370.
  Nicotinamide D-ribonucleotide <=> NAD+. ATP + Nicotinamide D-ribonucleotide <=> Diphosphate + NAD+ (R00137, EC 2.7.7.1). Catalysed by nicotinamide-nucleotide adenylyltransferase: A3L14_08900.
  Deoxyuridine <=> dUMP. ATP + Deoxyuridine <=> ADP + dUMP (R02099, EC 2.7.1.21). Catalysed by thymidine kinase: A3L14_09165.
  Deoxyuridine <=> dUMP. dUMP + H2O <=> Deoxyuridine + Orthophosphate (R02102, EC 3.1.3.5). Catalysed by 5'/3'-nucleotidase: A3L14_05370.
  Deoxyuridine <=> Uracil. Deoxyuridine + Orthophosphate <=> Uracil + 2-Deoxy-D-ribose 1-phosphate (R02484, EC 2.4.2.3). Catalysed by uridine phosphorylase: A3L14_02830.
  beta-D-Fructose 6-phosphate <=> alpha-D-Glucose 6-phosphate. alpha-D-Glucose 6-phosphate <=> beta-D-Fructose 6-phosphate (R02740, EC 5.3.1.9). Catalysed by glucose-6-phosphate isomerase, archaeal: A3L14_03235.
  2-Deoxy-D-ribose 1-phosphate <=> 2-Deoxy-D-ribose 5-phosphate (R02749, EC 5.4.2.7). Catalysed by phosphopentomutase: A3L14_00920.
  2-Deoxy-D-ribose 5-phosphate <=> D-Glyceraldehyde 3-phosphate. 2-Deoxy-D-ribose 5-phosphate <=> D-Glyceraldehyde 3-phosphate + Acetaldehyde (R01066, EC 4.1.2.4). Catalysed by deoxyribose-phosphate aldolase: A3L14_11450.
  3-Oxoacyl-[acyl-carrier protein] <=> (3R)-3-Hydroxyacyl-[acyl-carrier protein]. (3R)-3-Hydroxyacyl-[acyl-carrier protein] + NADP+ <=> 3-Oxoacyl-[acyl-carrier protein] + NADPH + H+ (R02767, EC 1.1.1.100). Catalysed by 3-oxoacyl-[acyl-carrier protein] reductase: A3L14_04715, A3L14_06195, A3L14_07620.
  XTP <=> Xanthosine 5'-phosphate. XTP + H2O <=> Xanthosine 5'-phosphate + Diphosphate (R02720, EC 3.6.1.66). Catalysed by XTP/dITP diphosphohydrolase: A3L14_11480.
  3'-AMP <=> Adenosine. 3'-AMP + H2O <=> Adenosine + Orthophosphate (R01562, EC 3.1.3.6). Catalysed by 5'/3'-nucleotidase: A3L14_05370.
  3'-UMP <=> Uridine. 3'-UMP + H2O <=> Uridine + Orthophosphate (R01877, EC 3.1.3.6). Catalysed by 5'/3'-nucleotidase: A3L14_05370.
  Carbamate <=> Carbamoyl phosphate. ATP + Carbamate <=> ADP + Carbamoyl phosphate (R01395, EC 2.7.2.2). Catalysed by carbamate kinase: A3L14_10740.
  L-Selenocysteine <=> L-Alanine + Hydrogen selenide. L-Selenocysteine + Reduced acceptor <=> Hydrogen selenide + L-Alanine + Acceptor (R03599, EC 4.4.1.16). Catalysed by cysteine desulfurase / selenocysteine lyase: A3L14_03140.
  Glutaminyl-tRNA <=> L-Glutamyl-tRNA(Gln). Glutaminyl-tRNA + L-Glutamate + Orthophosphate + ADP <=> L-Glutamyl-tRNA(Gln) + L-Glutamine + ATP + H2O (R03905, EC 6.3.5.7). Catalysed by glutamyl-tRNA(Gln) amidotransferase subunit E: A3L14_04265; glutamyl-tRNA(Gln) amidotransferase subunit D: A3L14_04270.
  3'-CMP <=> Cytidine. 3'-CMP + H2O <=> Cytidine + Orthophosphate (R02370, EC 3.1.3.6). Catalysed by 5'/3'-nucleotidase: A3L14_05370.
  Se-Methyl-L-selenocysteine <=> Methaneselenol. Se-Methyl-L-selenocysteine + H2O <=> Pyruvate + Ammonia + Methaneselenol (R09366, EC 4.4.1.1). Catalysed by cystathionine gamma-lyase: A3L14_06995.
  L-Selenomethionine <=> Methaneselenol. L-Selenomethionine + H2O <=> Methaneselenol + Ammonia + 2-Oxobutanoate (R04770, EC 4.4.1.1). Catalysed by cystathionine gamma-lyase: A3L14_06995.
  L-Selenomethionine <=> Selenomethionyl-tRNA(Met). ATP + L-Selenomethionine + tRNA(Met) <=> AMP + Diphosphate + Selenomethionyl-tRNA(Met) (R04773, EC 6.1.1.10). Catalysed by methionyl-tRNA synthetase: A3L14_05285.
  Guanosine 3'-phosphate <=> Guanosine. Guanosine 3'-phosphate + H2O <=> Guanosine + Orthophosphate (R02148, EC 3.1.3.6). Catalysed by 5'/3'-nucleotidase: A3L14_05370.
  Chloroacetic acid <=> Glycolate. Chloroacetic acid + H2O <=> Glycolate + Hydrochloric acid (R05287, EC 3.8.1.2). Catalysed by 2-haloacid dehalogenase: A3L14_08935.
  (R)-Lipoate <=> Lipoyl-AMP. ATP + (R)-Lipoate <=> Diphosphate + Lipoyl-AMP (R07770, EC 6.3.1.20). Catalysed by lipoate---protein ligase: A3L14_04935, A3L14_11140.
  Linamarin <=> Acetone cyanohydrin. Linamarin + H2O <=> Acetone cyanohydrin + beta-D-Glucose (R10040, EC 3.2.1.21). Catalysed by beta-glucosidase: A3L14_09740.
  Maltose 6'-phosphate <=> Maltose. Maltose 6'-phosphate + H2O <=> Maltose + Orthophosphate (R10486, EC 3.1.3.90). Catalysed by maltose 6'-phosphate phosphatase: A3L14_07475.
  (R)-Lipoate <=> Enzyme N6-(lipoyl)lysine. ATP + (R)-Lipoate + [Lipoyl-carrier protein]-L-lysine <=> Protein N6-(lipoyl)lysine + AMP + Diphosphate (R11143, EC 6.3.1.20). Catalysed by lipoate---protein ligase: A3L14_04935, A3L14_11140.
  (R)-Lipoate <=> Lipoylprotein. ATP + (R)-Lipoate + Glycine cleavage system H <=> Lipoylprotein + AMP + Diphosphate (R12433, EC 6.3.1.20). Catalysed by lipoate---protein ligase: A3L14_04935, A3L14_11140.
  Dihydrolipoate <=> Dihydrolipoyl-AMP. ATP + Dihydrolipoate <=> Dihydrolipoyl-AMP + Diphosphate (R12434). Catalysed by lipoate---protein ligase: A3L14_04935, A3L14_11140.
  Daidzin <=> Daidzein. Daidzin + H2O <=> Daidzein + beta-D-Glucose (R13051, EC 3.2.1.21). Catalysed by beta-glucosidase: A3L14_09740.

## Other genes on the map
  A3L14_00695: V-type ATP synthase subunit H [K02107]
  A3L14_00725: V-type ATP synthase subunit A [K02117; EC 7.1.2.2, 7.2.2.1]
  A3L14_00730: V-type ATP synthase subunit B [K02118]
  A3L14_00715: V-type ATP synthase subunit C [K02119]
  A3L14_00735: V-type ATP synthase subunit D [K02120]
  A3L14_00710: V-type ATP synthase subunit E [K02121]
  A3L14_00720: V-type ATP synthase subunit F [K02122]
  A3L14_00700: V-type ATP synthase subunit I [K02123]
  A3L14_00705: V-type ATP synthase subunit K [K02124]

## Modules complete in this genome
  C10-C20 isoprenoid biosynthesis, bacteria (M00364)
  C10-C20 isoprenoid biosynthesis, archaea (M00365)
  Adenine ribonucleotide biosynthesis, IMP => ADP,ATP (M00049)
  Pyrimidine ribonucleotide biosynthesis, UMP => UDP/UTP,CDP/CTP (M00052)
  Polyamine biosynthesis, arginine => agmatine => putrescine => spermidine (M00133)
  Cysteine biosynthesis, homocysteine + serine => cysteine (M00338)
  Glycolysis, core module involving three-carbon compounds (M00002)
  Gluconeogenesis, oxaloacetate => fructose-6P (M00003)
  PRPP biosynthesis, ribose-5P => PRPP (M00005)
  Glycolysis (Embden-Meyerhof pathway), glucose => pyruvate (M00001)
  UDP-Gal biosynthesis, Gal => UDP-Gal (M00554)
  V/A-type ATPase, prokaryotes (M00159)
  Pentose phosphate pathway, archaea, fructose-6P => ribose-5P (M00580)
  Pyruvate oxidation, pyruvate => acetyl-CoA (M00307)
  C5 isoprenoid biosynthesis, mevalonate pathway, archaea (M00849)
  Molybdenum cofactor biosynthesis, GTP => molybdenum cofactor (M00880)
  Coenzyme A biosynthesis, archaea, 2-oxoisovalerate => 4-phosphopantoate => CoA (M00914)
  Pentose bisphosphate pathway (nucleoside degradation), archaea, nucleoside/NMP => 3-PGA/glycerone phosphate (M00968)
  UDP-GlcNAc biosynthesis, prokaryotes, Fru-6P => UDP-GlcNAc (M00909)
  Pyridoxal phosphate biosynthesis, R5P + glyceraldehyde-3P + glutamine => pyridoxal-P (M00916)
  Thiamine biosynthesis, archaea, AIR (+ NAD+) => TMP/TPP (M00896)
  Thiamine salvage pathway, HMP/HET => TMP (M00899)
  UDP-ManNAcA biosynthesis, UDP-GlcNAc => UDP-ManNAcA (M01014)
  GDP-Man biosynthesis, Fru-6P => GDP-Man (M01000)
  Sulfur reduction, sulfur => sulfide (M00986)

## Related pathways
  Glycolysis / Gluconeogenesis; Citrate cycle (TCA cycle); Pentose phosphate pathway; Fructose and mannose metabolism; Galactose metabolism; Fatty acid biosynthesis; Fatty acid degradation; Ubiquinone and other terpenoid-quinone biosynthesis; Oxidative phosphorylation; Arginine biosynthesis; Purine metabolism; Pyrimidine metabolism; Alanine, aspartate and glutamate metabolism; Glycine, serine and threonine metabolism; Monobactam biosynthesis; Cysteine and methionine metabolism; Valine, leucine and isoleucine degradation; Valine, leucine and isoleucine biosynthesis; Lysine biosynthesis; Lysine degradation; Arginine and proline metabolism; Histidine metabolism; Tyrosine metabolism; Phenylalanine metabolism; Benzoate degradation; Phenylalanine, tyrosine and tryptophan biosynthesis; Novobiocin biosynthesis; beta-Alanine metabolism; Selenocompound metabolism; Cyanoamino acid metabolism; D-Amino acid metabolism; Glutathione metabolism; Starch and sucrose metabolism; Amino sugar and nucleotide sugar metabolism; Streptomycin biosynthesis; Teichoic acid biosynthesis; Glycerolipid metabolism; Inositol phosphate metabolism; Glycerophospholipid metabolism; Pyruvate metabolism; Aminobenzoate degradation; Glyoxylate and dicarboxylate metabolism; Nitrotoluene degradation; Propanoate metabolism; Butanoate metabolism; One carbon pool by folate; Methane metabolism; Carbon fixation by Calvin cycle; Other carbon fixation pathways; Thiamine metabolism; Riboflavin metabolism; Vitamin B6 metabolism; Nicotinate and nicotinamide metabolism; Pantothenate and CoA biosynthesis; Biotin metabolism; Lipoic acid metabolism; Folate biosynthesis; Porphyrin metabolism; Terpenoid backbone biosynthesis; Nitrogen metabolism; Sulfur metabolism; Degradation of flavonoids; Biosynthesis of various plant secondary metabolites
